Pantothenate and CoA biosynthesis in Gardnerella vaginalis 1500E
Subsystem of 698957.3 (emmamglass/bacterialvaginosis_interactions), a genome-scale metabolic model of Gardnerella vaginalis 1500E. It holds 10 reactions and 6 genes.
The model file names no subsystems; reactions are grouped by the subsystem or pathway that their identifiers have in BiGG, VMH, KEGG or MetaCyc, so a group may be only a fragment of its pathway.
Gene identifiers with a prefix, such as gva:HMPREF0424_1043, appear to be sequence matches in KEGG and can belong to other species.

1. Acetolactate Synthase (rxn33164_c), EC 2.2.1.6
   2 Pyruvate + H+ -> ALCTT + CO2  (cytosol)
   Genes: gva:HMPREF0424_1043

2. CoA:apo-[acyl-carrier-protein] pantetheinephosphotransferase (rxn06023_c), EC 2.7.8.-, 2.7.8.7
   apo-ACP + CoA <-> Adenosine 3-5-bisphosphate + ACP  (cytosol)
   Genes: gva:HMPREF0424_1194

3. ATP:pantothenate 4'-phosphotransferase (rxn02128_c), EC 2.7.1.33, 2.7.1.34
   Pantetheine + ATP <-> Phosphopantetheine + ADP + H+  (cytosol)
   Genes: gva:HMPREF0424_1063

4. Pantetheine-Phosphate Adenylyltransferase (rxn32643_c), EC 2.7.7.3
   Phosphopantetheine + ATP -> Dephospho-CoA + PPi  (cytosol)
   Genes: gva:HMPREF0424_0332

5. Dephospho-Coa Kinase (rxn33067_c), EC 2.7.1.24
   ATP + Dephospho-CoA -> ADP + CoA + H+  (cytosol)
   Genes: gva:HMPREF0424_0605

6. ATP:pantothenate 4'-phosphotransferase (rxn03047_c), EC 2.7.1.33
   N-Pantothenoylcysteine + ATP <-> (R)-4'-Phosphopantothenoyl-L-cysteine + ADP + H+  (cytosol)
   Genes: gva:HMPREF0424_1063

7. (R)-pantetheine amidohydrolase (rxn02130_c), EC 3.5.1.92
   H2O + Pantetheine <-> Cysteamine + PAN  (cytosol)

8. ATP:pantothenate 4'-phosphotransferase (rxn12510_c), EC 2.7.1.33
   PAN + ATP <-> 4-phosphopantothenate + ADP + H+  (cytosol)
   Genes: gva:HMPREF0424_1063

9. Pantothenate amidohydrolase (rxn01792_c), EC 3.5.1.22
   H2O + PAN <-> beta-Alanine + Pantoate  (cytosol)

10. (R)-Pantoate:NADP+ 2-oxidoreductase (rxn37906_c), EC 1.1.1.169
   Pantoate + NADP <-> 2-Dehydropantoate + NADPH + H+  (cytosol)
   Genes: gva:HMPREF0424_1333